EC_HMR_wBiomass (SysBioChalmers/EnzymeConstrained_humanModels): Transport (part 62 of 102)
Organism: Homo sapiens
22879 reactions.
The model file names no subsystems; reactions are grouped by the subsystem or pathway that their identifiers have in BiGG, VMH, KEGG or MetaCyc, so a group may be only a fragment of its pathway.

14023. (No7) (HMR_6557No7)
   2.86074e-07 prot_Q86UY8 [peroxisome] + pmet_HMR_6557 [cytosol] → 1-phosphatidyl-1D-myo-inositol-3,4-bisphosphate [cytosol] + Pi [cytosol]

14024. (No8) (HMR_6557No8)
   2.86074e-07 prot_Q92562 [peroxisome] + pmet_HMR_6557 [cytosol] → 1-phosphatidyl-1D-myo-inositol-3,4-bisphosphate [cytosol] + Pi [cytosol]

14025. (No9) (HMR_6557No9)
   2.86074e-07 prot_Q32ZL2 [peroxisome] + pmet_HMR_6557 [cytosol] → 1-phosphatidyl-1D-myo-inositol-3,4-bisphosphate [cytosol] + Pi [cytosol]

14026. (No10) (HMR_6557No10)
   2.86074e-07 prot_Q8TCD5 [peroxisome] + pmet_HMR_6557 [cytosol] → 1-phosphatidyl-1D-myo-inositol-3,4-bisphosphate [cytosol] + Pi [cytosol]

14027. (No11) (HMR_6557No11)
   2.86074e-07 prot_Q9BX95 [peroxisome] + pmet_HMR_6557 [cytosol] → 1-phosphatidyl-1D-myo-inositol-3,4-bisphosphate [cytosol] + Pi [cytosol]

14028. (No12) (HMR_6557No12)
   2.86074e-07 prot_Q05D32 [peroxisome] + pmet_HMR_6557 [cytosol] → 1-phosphatidyl-1D-myo-inositol-3,4-bisphosphate [cytosol] + Pi [cytosol]

14029. (No13) (HMR_6557No13)
   1.07666e-06 prot_Q9UMZ3 [peroxisome] + pmet_HMR_6557 [cytosol] → 1-phosphatidyl-1D-myo-inositol-3,4-bisphosphate [cytosol] + Pi [cytosol]

14030. (No14) (HMR_6557No14)
   2.86074e-07 prot_Q9Y217 [peroxisome] + pmet_HMR_6557 [cytosol] → 1-phosphatidyl-1D-myo-inositol-3,4-bisphosphate [cytosol] + Pi [cytosol]

14031. (No15) (HMR_6557No15)
   2.86074e-07 prot_O75319 [peroxisome] + pmet_HMR_6557 [cytosol] → 1-phosphatidyl-1D-myo-inositol-3,4-bisphosphate [cytosol] + Pi [cytosol]

14032. (No16) (HMR_6557No16)
   2.86074e-07 prot_A2A3K4 [peroxisome] + pmet_HMR_6557 [cytosol] → 1-phosphatidyl-1D-myo-inositol-3,4-bisphosphate [cytosol] + Pi [cytosol]

14033. (No17) (HMR_6557No17)
   2.86074e-07 prot_Q8NBV4 [peroxisome] + pmet_HMR_6557 [cytosol] → 1-phosphatidyl-1D-myo-inositol-3,4-bisphosphate [cytosol] + Pi [cytosol]

14034. (No18) (HMR_6557No18)
   2.86074e-07 prot_Q8IWX5 [peroxisome] + pmet_HMR_6557 [cytosol] → 1-phosphatidyl-1D-myo-inositol-3,4-bisphosphate [cytosol] + Pi [cytosol]

14035. (No19) (HMR_6557No19)
   2.86074e-07 prot_Q8NCE2 [peroxisome] + pmet_HMR_6557 [cytosol] → 1-phosphatidyl-1D-myo-inositol-3,4-bisphosphate [cytosol] + Pi [cytosol]

14036. (No20) (HMR_6557No20)
   2.86074e-07 prot_O15357 [peroxisome] + pmet_HMR_6557 [cytosol] → 1-phosphatidyl-1D-myo-inositol-3,4-bisphosphate [cytosol] + Pi [cytosol]

14037. (No21) (HMR_6557No21)
   0.000198413 prot_Q10713 [peroxisome] + pmet_HMR_6557 [cytosol] → 1-phosphatidyl-1D-myo-inositol-3,4-bisphosphate [cytosol] + Pi [cytosol]

14038. (No22) (HMR_6557No22)
   1.34354e-05 prot_Q9Y2H2 [peroxisome] + pmet_HMR_6557 [cytosol] → 1-phosphatidyl-1D-myo-inositol-3,4-bisphosphate [cytosol] + Pi [cytosol]

14039. (No23) (HMR_6557No23)
   2.86074e-07 prot_Q9NPB1 [peroxisome] + pmet_HMR_6557 [cytosol] → 1-phosphatidyl-1D-myo-inositol-3,4-bisphosphate [cytosol] + Pi [cytosol]

14040. (No24) (HMR_6557No24)
   2.86074e-07 prot_Q8IY26 [peroxisome] + pmet_HMR_6557 [cytosol] → 1-phosphatidyl-1D-myo-inositol-3,4-bisphosphate [cytosol] + Pi [cytosol]

14041. (No25) (HMR_6557No25)
   2.86074e-07 prot_Q9NTJ5 [peroxisome] + pmet_HMR_6557 [cytosol] → 1-phosphatidyl-1D-myo-inositol-3,4-bisphosphate [cytosol] + Pi [cytosol]

14042. (No26) (HMR_6557No26)
   1.07666e-06 prot_Q86V88 [peroxisome] + pmet_HMR_6557 [cytosol] → 1-phosphatidyl-1D-myo-inositol-3,4-bisphosphate [cytosol] + Pi [cytosol]

14043. (No1) (HMR_6558No1)
   0.00231481 prot_Q6XPS3 [peroxisome] + pmet_HMR_6558 [cytosol] → phosphatidylinositol-3,5-bisphosphate [cytosol] + Pi [cytosol]

14044. (No2) (HMR_6558No2)
   0.00231481 prot_P60484 [peroxisome] + pmet_HMR_6558 [cytosol] → phosphatidylinositol-3,5-bisphosphate [cytosol] + Pi [cytosol]

14045. (No1) (HMR_6559No1)
   1.00766e-06 prot_Q15147 [peroxisome] + pmet_HMR_6559 [cytosol] → 1,2-diacylglycerol-LD-TAG pool [cytosol] + D-myo-inositol-1,4,5-trisphosphate [cytosol]

14046. (No1) (HMR_6573No1)
   ATP [cytosol] + D-myo-inositol-1,4,5-trisphosphate [cytosol] + 8.06127e-05 prot_Q8NFU5 [peroxisome] → 1D-myo-inositol-1,4,5,6-tetrakisphosphate [cytosol] + ADP [cytosol]

14047. (No1) (HMR_6574No1)
   1D-myo-inositol-1,4,5,6-tetrakisphosphate [cytosol] + ATP [cytosol] + 8.06127e-05 prot_Q8NFU5 [peroxisome] → 1D-myo-inositol-1,3,4,5,6-pentakisphosphate [cytosol] + ADP [cytosol]

14048. (No1) (HMR_6575No1)
   1D-myo-inositol-1,3,4,5,6-pentakisphosphate [cytosol] + ADP [cytosol] + 1.38889e-05 prot_Q13572 [peroxisome] → 1D-myo-inositol-3,4,5,6-tetrakisphosphate [cytosol] + ATP [cytosol]

14049. (reversible) (No1) (HMR_6575_REVNo1)
   1D-myo-inositol-3,4,5,6-tetrakisphosphate [cytosol] + ATP [cytosol] + 1.38889e-05 prot_Q13572 [peroxisome] → 1D-myo-inositol-1,3,4,5,6-pentakisphosphate [cytosol] + ADP [cytosol]

14050. (No1) (HMR_6576No1)
   1D-myo-inositol-1,3,4,5,6-pentakisphosphate [cytosol] + ATP [cytosol] + 0.00650102 prot_Q9H8X2 [peroxisome] → ADP [cytosol] + myo-inositol-hexakisphosphate [cytosol]

14051. (No2) (HMR_6559No2)
   1.00766e-06 prot_Q4KWH8 [peroxisome] + pmet_HMR_6559 [cytosol] → 1,2-diacylglycerol-LD-TAG pool [cytosol] + D-myo-inositol-1,4,5-trisphosphate [cytosol]

14052. (No3) (HMR_6559No3)
   1.00766e-06 prot_Q9BRC7 [peroxisome] + pmet_HMR_6559 [cytosol] → 1,2-diacylglycerol-LD-TAG pool [cytosol] + D-myo-inositol-1,4,5-trisphosphate [cytosol]

14053. (No4) (HMR_6559No4)
   1.00766e-06 prot_Q15111 [peroxisome] + pmet_HMR_6559 [cytosol] → 1,2-diacylglycerol-LD-TAG pool [cytosol] + D-myo-inositol-1,4,5-trisphosphate [cytosol]

14054. (No5) (HMR_6559No5)
   1.00766e-06 prot_P19174 [peroxisome] + pmet_HMR_6559 [cytosol] → 1,2-diacylglycerol-LD-TAG pool [cytosol] + D-myo-inositol-1,4,5-trisphosphate [cytosol]

14055. (No6) (HMR_6559No6)
   1.00766e-06 prot_Q00722 [peroxisome] + pmet_HMR_6559 [cytosol] → 1,2-diacylglycerol-LD-TAG pool [cytosol] + D-myo-inositol-1,4,5-trisphosphate [cytosol]

14056. (No7) (HMR_6559No7)
   1.00766e-06 prot_Q9P212 [peroxisome] + pmet_HMR_6559 [cytosol] → 1,2-diacylglycerol-LD-TAG pool [cytosol] + D-myo-inositol-1,4,5-trisphosphate [cytosol]

14057. (No8) (HMR_6559No8)
   1.00766e-06 prot_Q86YW0 [peroxisome] + pmet_HMR_6559 [cytosol] → 1,2-diacylglycerol-LD-TAG pool [cytosol] + D-myo-inositol-1,4,5-trisphosphate [cytosol]

14058. (No9) (HMR_6559No9)
   1.00766e-06 prot_O75038 [peroxisome] + pmet_HMR_6559 [cytosol] → 1,2-diacylglycerol-LD-TAG pool [cytosol] + D-myo-inositol-1,4,5-trisphosphate [cytosol]

14059. (No10) (HMR_6559No10)
   1.00766e-06 prot_Q01970 [peroxisome] + pmet_HMR_6559 [cytosol] → 1,2-diacylglycerol-LD-TAG pool [cytosol] + D-myo-inositol-1,4,5-trisphosphate [cytosol]

14060. (No11) (HMR_6559No11)
   1.00766e-06 prot_Q9UPR0 [peroxisome] + pmet_HMR_6559 [cytosol] → 1,2-diacylglycerol-LD-TAG pool [cytosol] + D-myo-inositol-1,4,5-trisphosphate [cytosol]

14061. (No12) (HMR_6559No12)
   1.00766e-06 prot_Q8N3E9 [peroxisome] + pmet_HMR_6559 [cytosol] → 1,2-diacylglycerol-LD-TAG pool [cytosol] + D-myo-inositol-1,4,5-trisphosphate [cytosol]

14062. (No13) (HMR_6559No13)
   1.00766e-06 prot_Q9NQ66 [peroxisome] + pmet_HMR_6559 [cytosol] → 1,2-diacylglycerol-LD-TAG pool [cytosol] + D-myo-inositol-1,4,5-trisphosphate [cytosol]

14063. (No14) (HMR_6559No14)
   1.00766e-06 prot_P51178 [peroxisome] + pmet_HMR_6559 [cytosol] → 1,2-diacylglycerol-LD-TAG pool [cytosol] + D-myo-inositol-1,4,5-trisphosphate [cytosol]

14064. (No15) (HMR_6559No15)
   1.00766e-06 prot_P16885 [peroxisome] + pmet_HMR_6559 [cytosol] → 1,2-diacylglycerol-LD-TAG pool [cytosol] + D-myo-inositol-1,4,5-trisphosphate [cytosol]

14065. (No16) (HMR_6559No16)
   1.00766e-06 prot_Q0VAA5 [peroxisome] + pmet_HMR_6559 [cytosol] → 1,2-diacylglycerol-LD-TAG pool [cytosol] + D-myo-inositol-1,4,5-trisphosphate [cytosol]

14066. (No1) (HMR_6560No1)
   pmet_HMR_6560 [cytosol] + 1.05514e-06 prot_Q14642 [peroxisome] → 1D-myo-inositol-1,4-bisphosphate [cytosol] + Pi [cytosol]

14067. (No1) (HMR_6561No1)
   1D-myo-inositol-1,4-bisphosphate [cytosol] + H2O [cytosol] + 0.00400641 prot_P49441 [peroxisome] → 1D-myo-inositol-4-phosphate [cytosol] + Pi [cytosol]

14068. (No2) (HMR_6560No2)
   pmet_HMR_6560 [cytosol] + 1.05514e-06 prot_Q9BT40 [peroxisome] → 1D-myo-inositol-1,4-bisphosphate [cytosol] + Pi [cytosol]

14069. (No3) (HMR_6560No3)
   pmet_HMR_6560 [cytosol] + 1.05514e-06 prot_Q15735 [peroxisome] → 1D-myo-inositol-1,4-bisphosphate [cytosol] + Pi [cytosol]

14070. (No1) (HMR_6562No1)
   0.000122369 prot_Q9NX62 [peroxisome] + pmet_HMR_6562 [cytosol] → inositol [cytosol] + Pi [cytosol]

14071. (No2) (HMR_6562No2)
   2.86074e-07 prot_P29218 [peroxisome] + pmet_HMR_6562 [cytosol] → inositol [cytosol] + Pi [cytosol]

14072. (No3) (HMR_6562No3)
   1.34354e-05 prot_O14732 [peroxisome] + pmet_HMR_6562 [cytosol] → inositol [cytosol] + Pi [cytosol]

14073. (No1) (HMR_6563No1)
   pmet_HMR_6563 [cytosol] + 0.000268709 prot_Q96DU7 [peroxisome] → 1D-myo-inositol-1,3,4,5-tetrakisphosphate [cytosol] + ADP [cytosol]

14074. (No1) (HMR_6564No1)
   1D-myo-inositol-1,3,4,5-tetrakisphosphate [cytosol] + H2O [cytosol] + 2.86074e-07 prot_Q9UNW1 [peroxisome] → D-myo-inositol-1,4,5-trisphosphate [cytosol] + Pi [cytosol]

14075. (No2) (HMR_6563No2)
   pmet_HMR_6563 [cytosol] + 0.000268709 prot_P23677 [peroxisome] → 1D-myo-inositol-1,3,4,5-tetrakisphosphate [cytosol] + ADP [cytosol]

14076. (No3) (HMR_6563No3)
   pmet_HMR_6563 [cytosol] + 0.000268709 prot_P27987 [peroxisome] → 1D-myo-inositol-1,3,4,5-tetrakisphosphate [cytosol] + ADP [cytosol]

14077. (No1) (HMR_6565No1)
   1.05514e-06 prot_Q14642 [peroxisome] + pmet_HMR_6565 [cytosol] → 1D-myo-inositol-1,3,4-trisphosphate [cytosol] + Pi [cytosol]

14078. (No1) (HMR_6566No1)
   1D-myo-inositol-1,3,4-trisphosphate [cytosol] + ATP [cytosol] + 1.38889e-05 prot_Q13572 [peroxisome] → 1D-myo-inositol-1,3,4,5-tetrakisphosphate [cytosol] + ADP [cytosol]

14079. (No1) (HMR_6567No1)
   1D-myo-inositol-1,3,4-trisphosphate [cytosol] + ATP [cytosol] + 1.38889e-05 prot_Q13572 [peroxisome] → 1D-myo-inositol-1,3,4,6-tetrakisphosphate [cytosol] + ADP [cytosol]

14080. (No1) (HMR_6568No1)
   1D-myo-inositol-1,3,4,6-tetrakisphosphate [cytosol] + ATP [cytosol] + 8.06127e-05 prot_Q8NFU5 [peroxisome] → 1D-myo-inositol-1,3,4,5,6-pentakisphosphate [cytosol] + ADP [cytosol]

14081. (No1) (HMR_6569No1)
   1D-myo-inositol-1,3,4-trisphosphate [cytosol] + H2O [cytosol] + 0.00400641 prot_P49441 [peroxisome] → 1D-myo-inositol-3,4-bisphosphate [cytosol] + Pi [cytosol]

14082. (No2) (HMR_6565No2)
   1.05514e-06 prot_Q9BT40 [peroxisome] + pmet_HMR_6565 [cytosol] → 1D-myo-inositol-1,3,4-trisphosphate [cytosol] + Pi [cytosol]

14083. (No3) (HMR_6565No3)
   pmet_HMR_6565 [cytosol] + 2.86074e-07 prot_Q92835 [peroxisome] → 1D-myo-inositol-1,3,4-trisphosphate [cytosol] + Pi [cytosol]

14084. (No4) (HMR_6565No4)
   1.05514e-06 prot_Q15735 [peroxisome] + pmet_HMR_6565 [cytosol] → 1D-myo-inositol-1,3,4-trisphosphate [cytosol] + Pi [cytosol]

14085. (No1) (HMR_6570No1)
   2.86074e-07 prot_Q96PE3 [peroxisome] + pmet_HMR_6570 [cytosol] → 1D-myo-inositol-3-phosphate [cytosol] + Pi [cytosol]

14086. (No2) (HMR_6570No2)
   2.86074e-07 prot_O15327 [peroxisome] + pmet_HMR_6570 [cytosol] → 1D-myo-inositol-3-phosphate [cytosol] + Pi [cytosol]

14087. (No1) (HMR_6571No1)
   0.000122369 prot_Q9NX62 [peroxisome] + pmet_HMR_6571 [cytosol] → inositol [cytosol] + Pi [cytosol]

14088. (No2) (HMR_6571No2)
   2.86074e-07 prot_P29218 [peroxisome] + pmet_HMR_6571 [cytosol] → inositol [cytosol] + Pi [cytosol]

14089. (No3) (HMR_6571No3)
   1.34354e-05 prot_O14732 [peroxisome] + pmet_HMR_6571 [cytosol] → inositol [cytosol] + Pi [cytosol]

14090. (No1) (HMR_6579No1)
   0.00172249 prot_O14986 [peroxisome] + pmet_HMR_6579 [cytosol] → 1-phosphatidyl-1D-myo-inositol-5-phosphate [cytosol] + ADP [cytosol]

14091. (No2) (HMR_6579No2)
   0.00172249 prot_Q99755 [peroxisome] + pmet_HMR_6579 [cytosol] → 1-phosphatidyl-1D-myo-inositol-5-phosphate [cytosol] + ADP [cytosol]

14092. (No3) (HMR_6579No3)
   0.00172249 prot_Q5T9C9 [peroxisome] + pmet_HMR_6579 [cytosol] → 1-phosphatidyl-1D-myo-inositol-5-phosphate [cytosol] + ADP [cytosol]

14093. (No4) (HMR_6579No4)
   0.00172249 prot_O60331 [peroxisome] + pmet_HMR_6579 [cytosol] → 1-phosphatidyl-1D-myo-inositol-5-phosphate [cytosol] + ADP [cytosol]

14094. (No1) (HMR_6580No1)
   0.00172249 prot_O14986 [peroxisome] + pmet_HMR_6580 [Golgi apparatus] → 1-phosphatidyl-1D-myo-inositol-5-phosphate [Golgi apparatus] + ADP [Golgi apparatus]

14095. (No1) (HMR_6588No1)
   1-phosphatidyl-1D-myo-inositol-5-phosphate [Golgi apparatus] + ATP [Golgi apparatus] + 0.0234339 prot_Q8NEB9 [peroxisome] → 1-phosphatidyl-myo-inositol-3,5-bisphosphate [Golgi apparatus] + ADP [Golgi apparatus]

14096. (No2) (HMR_6580No2)
   0.00172249 prot_Q99755 [peroxisome] + pmet_HMR_6580 [Golgi apparatus] → 1-phosphatidyl-1D-myo-inositol-5-phosphate [Golgi apparatus] + ADP [Golgi apparatus]

14097. (No3) (HMR_6580No3)
   0.00172249 prot_Q5T9C9 [peroxisome] + pmet_HMR_6580 [Golgi apparatus] → 1-phosphatidyl-1D-myo-inositol-5-phosphate [Golgi apparatus] + ADP [Golgi apparatus]

14098. (No4) (HMR_6580No4)
   0.00172249 prot_O60331 [peroxisome] + pmet_HMR_6580 [Golgi apparatus] → 1-phosphatidyl-1D-myo-inositol-5-phosphate [Golgi apparatus] + ADP [Golgi apparatus]

14099. (No1) (HMR_6581No1)
   0.00172249 prot_O14986 [peroxisome] + pmet_HMR_6581 [endoplasmic reticulum] → 1-phosphatidyl-1D-myo-inositol-5-phosphate [endoplasmic reticulum] + ADP [endoplasmic reticulum]

14100. (No1) (HMR_6589No1)
   1-phosphatidyl-1D-myo-inositol-5-phosphate [endoplasmic reticulum] + ATP [endoplasmic reticulum] + 0.0234339 prot_Q8NEB9 [peroxisome] → 1-phosphatidyl-myo-inositol-3,5-bisphosphate [endoplasmic reticulum] + ADP [endoplasmic reticulum]

14101. (No2) (HMR_6581No2)
   0.00172249 prot_Q99755 [peroxisome] + pmet_HMR_6581 [endoplasmic reticulum] → 1-phosphatidyl-1D-myo-inositol-5-phosphate [endoplasmic reticulum] + ADP [endoplasmic reticulum]

14102. (No3) (HMR_6581No3)
   0.00172249 prot_Q5T9C9 [peroxisome] + pmet_HMR_6581 [endoplasmic reticulum] → 1-phosphatidyl-1D-myo-inositol-5-phosphate [endoplasmic reticulum] + ADP [endoplasmic reticulum]

14103. (No4) (HMR_6581No4)
   0.00172249 prot_O60331 [peroxisome] + pmet_HMR_6581 [endoplasmic reticulum] → 1-phosphatidyl-1D-myo-inositol-5-phosphate [endoplasmic reticulum] + ADP [endoplasmic reticulum]

14104. (No1) (HMR_6583No1)
   0.00231481 prot_Q6XPS3 [peroxisome] + pmet_HMR_6583 [cytosol] → PI pool [cytosol] + Pi [cytosol]

14105. (No2) (HMR_6583No2)
   0.00231481 prot_P60484 [peroxisome] + pmet_HMR_6583 [cytosol] → PI pool [cytosol] + Pi [cytosol]

14106. (No1) (HMR_6584No1)
   0.00231481 prot_Q6XPS3 [peroxisome] + pmet_HMR_6584 [Golgi apparatus] → PI pool [Golgi apparatus] + Pi [Golgi apparatus]

14107. (No2) (HMR_6584No2)
   0.00231481 prot_P60484 [peroxisome] + pmet_HMR_6584 [Golgi apparatus] → PI pool [Golgi apparatus] + Pi [Golgi apparatus]

14108. (No1) (HMR_6585No1)
   0.00231481 prot_Q6XPS3 [peroxisome] + pmet_HMR_6585 [endoplasmic reticulum] → PI pool [endoplasmic reticulum] + Pi [endoplasmic reticulum]

14109. (No2) (HMR_6585No2)
   0.00231481 prot_P60484 [peroxisome] + pmet_HMR_6585 [endoplasmic reticulum] → PI pool [endoplasmic reticulum] + Pi [endoplasmic reticulum]

14110. (No1) (HMR_6591No1)
   2.86074e-07 prot_Q9Y216 [peroxisome] + pmet_HMR_6591 [cytosol] → 1-phosphatidyl-1D-myo-inositol-5-phosphate [cytosol] + Pi [cytosol]

14111. (No2) (HMR_6591No2)
   0.000111962 prot_Q9NRX4 [peroxisome] + pmet_HMR_6591 [cytosol] → 1-phosphatidyl-1D-myo-inositol-5-phosphate [cytosol] + Pi [cytosol]

14112. (No3) (HMR_6591No3)
   2.86074e-07 prot_Q13613 [peroxisome] + pmet_HMR_6591 [cytosol] → 1-phosphatidyl-1D-myo-inositol-5-phosphate [cytosol] + Pi [cytosol]

14113. (No4) (HMR_6591No4)
   2.86074e-07 prot_Q13614 [peroxisome] + pmet_HMR_6591 [cytosol] → 1-phosphatidyl-1D-myo-inositol-5-phosphate [cytosol] + Pi [cytosol]

14114. (No5) (HMR_6591No5)
   2.86074e-07 prot_Q96EF0 [peroxisome] + pmet_HMR_6591 [cytosol] → 1-phosphatidyl-1D-myo-inositol-5-phosphate [cytosol] + Pi [cytosol]

14115. (No6) (HMR_6591No6)
   2.86074e-07 prot_Q63HR2 [peroxisome] + pmet_HMR_6591 [cytosol] → 1-phosphatidyl-1D-myo-inositol-5-phosphate [cytosol] + Pi [cytosol]

14116. (No7) (HMR_6591No7)
   2.86074e-07 prot_Q86UY8 [peroxisome] + pmet_HMR_6591 [cytosol] → 1-phosphatidyl-1D-myo-inositol-5-phosphate [cytosol] + Pi [cytosol]

14117. (No8) (HMR_6591No8)
   2.86074e-07 prot_Q92562 [peroxisome] + pmet_HMR_6591 [cytosol] → 1-phosphatidyl-1D-myo-inositol-5-phosphate [cytosol] + Pi [cytosol]

14118. (No9) (HMR_6591No9)
   2.86074e-07 prot_Q32ZL2 [peroxisome] + pmet_HMR_6591 [cytosol] → 1-phosphatidyl-1D-myo-inositol-5-phosphate [cytosol] + Pi [cytosol]

14119. (No10) (HMR_6591No10)
   2.86074e-07 prot_Q8TCD5 [peroxisome] + pmet_HMR_6591 [cytosol] → 1-phosphatidyl-1D-myo-inositol-5-phosphate [cytosol] + Pi [cytosol]

14120. (No11) (HMR_6591No11)
   2.86074e-07 prot_Q9BX95 [peroxisome] + pmet_HMR_6591 [cytosol] → 1-phosphatidyl-1D-myo-inositol-5-phosphate [cytosol] + Pi [cytosol]

14121. (No12) (HMR_6591No12)
   2.86074e-07 prot_Q05D32 [peroxisome] + pmet_HMR_6591 [cytosol] → 1-phosphatidyl-1D-myo-inositol-5-phosphate [cytosol] + Pi [cytosol]

14122. (No13) (HMR_6591No13)
   1.07666e-06 prot_Q9UMZ3 [peroxisome] + pmet_HMR_6591 [cytosol] → 1-phosphatidyl-1D-myo-inositol-5-phosphate [cytosol] + Pi [cytosol]

14123. (No14) (HMR_6591No14)
   2.86074e-07 prot_Q9Y217 [peroxisome] + pmet_HMR_6591 [cytosol] → 1-phosphatidyl-1D-myo-inositol-5-phosphate [cytosol] + Pi [cytosol]

14124. (No15) (HMR_6591No15)
   2.86074e-07 prot_O75319 [peroxisome] + pmet_HMR_6591 [cytosol] → 1-phosphatidyl-1D-myo-inositol-5-phosphate [cytosol] + Pi [cytosol]

14125. (No16) (HMR_6591No16)
   2.86074e-07 prot_A2A3K4 [peroxisome] + pmet_HMR_6591 [cytosol] → 1-phosphatidyl-1D-myo-inositol-5-phosphate [cytosol] + Pi [cytosol]

14126. (No17) (HMR_6591No17)
   2.86074e-07 prot_Q8NBV4 [peroxisome] + pmet_HMR_6591 [cytosol] → 1-phosphatidyl-1D-myo-inositol-5-phosphate [cytosol] + Pi [cytosol]

14127. (No18) (HMR_6591No18)
   2.86074e-07 prot_Q8IWX5 [peroxisome] + pmet_HMR_6591 [cytosol] → 1-phosphatidyl-1D-myo-inositol-5-phosphate [cytosol] + Pi [cytosol]

14128. (No19) (HMR_6591No19)
   2.86074e-07 prot_Q8NCE2 [peroxisome] + pmet_HMR_6591 [cytosol] → 1-phosphatidyl-1D-myo-inositol-5-phosphate [cytosol] + Pi [cytosol]

14129. (No20) (HMR_6591No20)
   2.86074e-07 prot_O15357 [peroxisome] + pmet_HMR_6591 [cytosol] → 1-phosphatidyl-1D-myo-inositol-5-phosphate [cytosol] + Pi [cytosol]

14130. (No21) (HMR_6591No21)
   0.000198413 prot_Q10713 [peroxisome] + pmet_HMR_6591 [cytosol] → 1-phosphatidyl-1D-myo-inositol-5-phosphate [cytosol] + Pi [cytosol]

14131. (No22) (HMR_6591No22)
   1.34354e-05 prot_Q9Y2H2 [peroxisome] + pmet_HMR_6591 [cytosol] → 1-phosphatidyl-1D-myo-inositol-5-phosphate [cytosol] + Pi [cytosol]

14132. (No23) (HMR_6591No23)
   2.86074e-07 prot_Q9NPB1 [peroxisome] + pmet_HMR_6591 [cytosol] → 1-phosphatidyl-1D-myo-inositol-5-phosphate [cytosol] + Pi [cytosol]

14133. (No24) (HMR_6591No24)
   2.86074e-07 prot_Q8IY26 [peroxisome] + pmet_HMR_6591 [cytosol] → 1-phosphatidyl-1D-myo-inositol-5-phosphate [cytosol] + Pi [cytosol]

14134. (No25) (HMR_6591No25)
   2.86074e-07 prot_Q9NTJ5 [peroxisome] + pmet_HMR_6591 [cytosol] → 1-phosphatidyl-1D-myo-inositol-5-phosphate [cytosol] + Pi [cytosol]

14135. (No26) (HMR_6591No26)
   1.07666e-06 prot_Q86V88 [peroxisome] + pmet_HMR_6591 [cytosol] → 1-phosphatidyl-1D-myo-inositol-5-phosphate [cytosol] + Pi [cytosol]

14136. (No1) (HMR_6592No1)
   0.00172249 prot_O14986 [peroxisome] + pmet_HMR_6592 [cytosol] → ADP [cytosol] + phosphatidylinositol-3,4,5-trisphosphate [cytosol]

14137. (No2) (HMR_6592No2)
   0.00172249 prot_Q99755 [peroxisome] + pmet_HMR_6592 [cytosol] → ADP [cytosol] + phosphatidylinositol-3,4,5-trisphosphate [cytosol]

14138. (No3) (HMR_6592No3)
   0.00172249 prot_Q5T9C9 [peroxisome] + pmet_HMR_6592 [cytosol] → ADP [cytosol] + phosphatidylinositol-3,4,5-trisphosphate [cytosol]

14139. (No4) (HMR_6592No4)
   0.00172249 prot_O60331 [peroxisome] + pmet_HMR_6592 [cytosol] → ADP [cytosol] + phosphatidylinositol-3,4,5-trisphosphate [cytosol]

14140. (No1) (HMR_6595No1)
   0.00172249 prot_O14986 [peroxisome] + pmet_HMR_6595 [cytosol] → ADP [cytosol] + phosphatidylinositol-3,4,5-trisphosphate [cytosol]

14141. (No2) (HMR_6595No2)
   0.00172249 prot_Q99755 [peroxisome] + pmet_HMR_6595 [cytosol] → ADP [cytosol] + phosphatidylinositol-3,4,5-trisphosphate [cytosol]

14142. (No3) (HMR_6595No3)
   0.00172249 prot_Q5T9C9 [peroxisome] + pmet_HMR_6595 [cytosol] → ADP [cytosol] + phosphatidylinositol-3,4,5-trisphosphate [cytosol]

14143. (No4) (HMR_6595No4)
   0.00172249 prot_O60331 [peroxisome] + pmet_HMR_6595 [cytosol] → ADP [cytosol] + phosphatidylinositol-3,4,5-trisphosphate [cytosol]

14144. (No1) (HMR_7652No1)
   pmet_HMR_7652 [cytosol] + 0.00925926 prot_Q9UHH9 [peroxisome] → 5-pp-inspP5 [cytosol] + ADP [cytosol]

14145. (No2) (HMR_7652No2)
   pmet_HMR_7652 [cytosol] + 7.30994e-06 prot_O43314 [peroxisome] → 5-pp-inspP5 [cytosol] + ADP [cytosol]

14146. (No3) (HMR_7652No3)
   pmet_HMR_7652 [cytosol] + 0.00925926 prot_Q96PC2 [peroxisome] → 5-pp-inspP5 [cytosol] + ADP [cytosol]

14147. (No4) (HMR_7652No4)
   pmet_HMR_7652 [cytosol] + 7.30994e-06 prot_Q6PFW1 [peroxisome] → 5-pp-inspP5 [cytosol] + ADP [cytosol]

14148. (No5) (HMR_7652No5)
   pmet_HMR_7652 [cytosol] + 0.00925926 prot_Q92551 [peroxisome] → 5-pp-inspP5 [cytosol] + ADP [cytosol]

14149. (No1) (HMR_7654No1)
   0.00925926 prot_Q9UHH9 [peroxisome] + pmet_HMR_7654 [nucleus] → myo-inositol-hexakisphosphate [nucleus] + Pi [nucleus]

14150. (No2) (HMR_7654No2)
   7.30994e-06 prot_O43314 [peroxisome] + pmet_HMR_7654 [nucleus] → myo-inositol-hexakisphosphate [nucleus] + Pi [nucleus]

14151. (No3) (HMR_7654No3)
   0.00925926 prot_Q96PC2 [peroxisome] + pmet_HMR_7654 [nucleus] → myo-inositol-hexakisphosphate [nucleus] + Pi [nucleus]

14152. (No4) (HMR_7654No4)
   7.30994e-06 prot_Q6PFW1 [peroxisome] + pmet_HMR_7654 [nucleus] → myo-inositol-hexakisphosphate [nucleus] + Pi [nucleus]

14153. (No5) (HMR_7654No5)
   0.00925926 prot_Q92551 [peroxisome] + pmet_HMR_7654 [nucleus] → myo-inositol-hexakisphosphate [nucleus] + Pi [nucleus]

14154. (No1) (HMR_7655No1)
   4.62963e-06 prot_Q9BW91 [peroxisome] + pmet_HMR_7655 [cytosol] → myo-inositol-hexakisphosphate [cytosol] + Pi [cytosol]

14155. (No2) (HMR_7655No2)
   pmet_HMR_7655 [cytosol] + 1.15741e-06 prot_Q9NZJ9 [peroxisome] → myo-inositol-hexakisphosphate [cytosol] + Pi [cytosol]

14156. (No3) (HMR_7655No3)
   pmet_HMR_7655 [cytosol] + 0.000347222 prot_Q96G61 [peroxisome] → myo-inositol-hexakisphosphate [cytosol] + Pi [cytosol]

14157. (No1) (HMR_7656No1)
   7.30994e-06 prot_O43314 [peroxisome] + pmet_HMR_7656 [cytosol] → 1D-myo-inositol-bisdiphosphate-tetrakisphosphate [cytosol] + ADP [cytosol]

14158. (No2) (HMR_7656No2)
   7.30994e-06 prot_Q6PFW1 [peroxisome] + pmet_HMR_7656 [cytosol] → 1D-myo-inositol-bisdiphosphate-tetrakisphosphate [cytosol] + ADP [cytosol]

14159. (No1) (HMR_8800No1)
   1D-myo-inositol-1,3,4,6-tetrakisphosphate [nucleus] + ATP [nucleus] + 8.06127e-05 prot_Q8NFU5 [peroxisome] → 1D-myo-inositol-1,3,4,5,6-pentakisphosphate [nucleus] + ADP [nucleus]

14160. (No1) (HMR_8807No1)
   H2O [nucleus] + phosphatidylinositol-3,4,5-trisphosphate [nucleus] + 0.00231481 prot_P60484 [peroxisome] → phosphatidylinositol-4,5-bisphosphate [nucleus] + Pi [nucleus]

14161. (No1) (HMR_8818No1)
   H2O [nucleus] + phosphatidylinositol-4,5-bisphosphate [nucleus] + 1.00766e-06 prot_Q9NQ66 [peroxisome] → 1,2-diacylglycerol-LD-TAG pool [nucleus] + D-myo-inositol-1,4,5-trisphosphate [nucleus]

14162. (No1) (HMR_8804No1)
   ATP [nucleus] + D-myo-inositol-1,4,5-trisphosphate [nucleus] + 8.06127e-05 prot_Q8NFU5 [peroxisome] → 1D-myo-inositol-1,4,5,6-tetrakisphosphate [nucleus] + ADP [nucleus]

14163. (No1) (HMR_8803No1)
   1D-myo-inositol-1,4,5,6-tetrakisphosphate [nucleus] + ATP [nucleus] + 8.06127e-05 prot_Q8NFU5 [peroxisome] → 1D-myo-inositol-1,3,4,5,6-pentakisphosphate [nucleus] + ADP [nucleus]

14164. (No1) (HMR_8805No1)
   ATP [nucleus] + D-myo-inositol-1,4,5-trisphosphate [nucleus] + 8.06127e-05 prot_Q8NFU5 [peroxisome] → 1D-myo-inositol-1,3,4,5-tetrakisphosphate [nucleus] + ADP [nucleus]

14165. (No1) (HMR_8799No1)
   1D-myo-inositol-1,3,4,5-tetrakisphosphate [nucleus] + ATP [nucleus] + 8.06127e-05 prot_Q8NFU5 [peroxisome] → 1D-myo-inositol-1,3,4,5,6-pentakisphosphate [nucleus] + ADP [nucleus]

14166. (No1) (HMR_8813No1)
   0.00172249 prot_O14986 [peroxisome] + pmet_HMR_8813 [cytosol] → 1-phosphatidyl-1D-myo-inositol-3,4-bisphosphate [cytosol] + ADP [cytosol]

14167. (No2) (HMR_8813No2)
   0.00172249 prot_Q99755 [peroxisome] + pmet_HMR_8813 [cytosol] → 1-phosphatidyl-1D-myo-inositol-3,4-bisphosphate [cytosol] + ADP [cytosol]

14168. (No3) (HMR_8813No3)
   0.00172249 prot_Q5T9C9 [peroxisome] + pmet_HMR_8813 [cytosol] → 1-phosphatidyl-1D-myo-inositol-3,4-bisphosphate [cytosol] + ADP [cytosol]

14169. (No4) (HMR_8813No4)
   0.00172249 prot_O60331 [peroxisome] + pmet_HMR_8813 [cytosol] → 1-phosphatidyl-1D-myo-inositol-3,4-bisphosphate [cytosol] + ADP [cytosol]

14170. (No1) (HMR_8815No1)
   0.00172249 prot_O14986 [peroxisome] + pmet_HMR_8815 [cytosol] → ADP [cytosol] + phosphatidylinositol-3,5-bisphosphate [cytosol]

14171. (No2) (HMR_8815No2)
   0.00172249 prot_Q99755 [peroxisome] + pmet_HMR_8815 [cytosol] → ADP [cytosol] + phosphatidylinositol-3,5-bisphosphate [cytosol]

14172. (No3) (HMR_8815No3)
   0.00172249 prot_Q5T9C9 [peroxisome] + pmet_HMR_8815 [cytosol] → ADP [cytosol] + phosphatidylinositol-3,5-bisphosphate [cytosol]

14173. (No4) (HMR_8815No4)
   0.00172249 prot_O60331 [peroxisome] + pmet_HMR_8815 [cytosol] → ADP [cytosol] + phosphatidylinositol-3,5-bisphosphate [cytosol]

14174. (No1) (HMR_8822No1)
   1.00766e-06 prot_Q15147 [peroxisome] + pmet_HMR_8822 [cytosol] → 1,2-diacylglycerol-LD-TAG pool [cytosol] + 1D-myo-inositol-1,4-bisphosphate [cytosol]

14175. (No2) (HMR_8822No2)
   1.00766e-06 prot_Q4KWH8 [peroxisome] + pmet_HMR_8822 [cytosol] → 1,2-diacylglycerol-LD-TAG pool [cytosol] + 1D-myo-inositol-1,4-bisphosphate [cytosol]

14176. (No3) (HMR_8822No3)
   1.00766e-06 prot_Q9BRC7 [peroxisome] + pmet_HMR_8822 [cytosol] → 1,2-diacylglycerol-LD-TAG pool [cytosol] + 1D-myo-inositol-1,4-bisphosphate [cytosol]

14177. (No4) (HMR_8822No4)
   1.00766e-06 prot_Q15111 [peroxisome] + pmet_HMR_8822 [cytosol] → 1,2-diacylglycerol-LD-TAG pool [cytosol] + 1D-myo-inositol-1,4-bisphosphate [cytosol]

14178. (No5) (HMR_8822No5)
   1.00766e-06 prot_P19174 [peroxisome] + pmet_HMR_8822 [cytosol] → 1,2-diacylglycerol-LD-TAG pool [cytosol] + 1D-myo-inositol-1,4-bisphosphate [cytosol]

14179. (No6) (HMR_8822No6)
   1.00766e-06 prot_Q00722 [peroxisome] + pmet_HMR_8822 [cytosol] → 1,2-diacylglycerol-LD-TAG pool [cytosol] + 1D-myo-inositol-1,4-bisphosphate [cytosol]

14180. (No7) (HMR_8822No7)
   1.00766e-06 prot_Q9P212 [peroxisome] + pmet_HMR_8822 [cytosol] → 1,2-diacylglycerol-LD-TAG pool [cytosol] + 1D-myo-inositol-1,4-bisphosphate [cytosol]

14181. (No8) (HMR_8822No8)
   1.00766e-06 prot_Q86YW0 [peroxisome] + pmet_HMR_8822 [cytosol] → 1,2-diacylglycerol-LD-TAG pool [cytosol] + 1D-myo-inositol-1,4-bisphosphate [cytosol]

14182. (No9) (HMR_8822No9)
   1.00766e-06 prot_O75038 [peroxisome] + pmet_HMR_8822 [cytosol] → 1,2-diacylglycerol-LD-TAG pool [cytosol] + 1D-myo-inositol-1,4-bisphosphate [cytosol]

14183. (No10) (HMR_8822No10)
   1.00766e-06 prot_Q01970 [peroxisome] + pmet_HMR_8822 [cytosol] → 1,2-diacylglycerol-LD-TAG pool [cytosol] + 1D-myo-inositol-1,4-bisphosphate [cytosol]

14184. (No11) (HMR_8822No11)
   1.00766e-06 prot_Q9UPR0 [peroxisome] + pmet_HMR_8822 [cytosol] → 1,2-diacylglycerol-LD-TAG pool [cytosol] + 1D-myo-inositol-1,4-bisphosphate [cytosol]

14185. (No12) (HMR_8822No12)
   1.00766e-06 prot_Q8N3E9 [peroxisome] + pmet_HMR_8822 [cytosol] → 1,2-diacylglycerol-LD-TAG pool [cytosol] + 1D-myo-inositol-1,4-bisphosphate [cytosol]

14186. (No13) (HMR_8822No13)
   1.00766e-06 prot_Q9NQ66 [peroxisome] + pmet_HMR_8822 [cytosol] → 1,2-diacylglycerol-LD-TAG pool [cytosol] + 1D-myo-inositol-1,4-bisphosphate [cytosol]

14187. (No14) (HMR_8822No14)
   1.00766e-06 prot_P51178 [peroxisome] + pmet_HMR_8822 [cytosol] → 1,2-diacylglycerol-LD-TAG pool [cytosol] + 1D-myo-inositol-1,4-bisphosphate [cytosol]

14188. (No15) (HMR_8822No15)
   1.00766e-06 prot_P16885 [peroxisome] + pmet_HMR_8822 [cytosol] → 1,2-diacylglycerol-LD-TAG pool [cytosol] + 1D-myo-inositol-1,4-bisphosphate [cytosol]

14189. (No16) (HMR_8822No16)
   1.00766e-06 prot_Q0VAA5 [peroxisome] + pmet_HMR_8822 [cytosol] → 1,2-diacylglycerol-LD-TAG pool [cytosol] + 1D-myo-inositol-1,4-bisphosphate [cytosol]

14190. (No1) (HMR_8823No1)
   1-phosphatidyl-1D-myo-inositol-4-phosphate [nucleus] + H2O [nucleus] + 1.00766e-06 prot_Q9NQ66 [peroxisome] → 1,2-diacylglycerol-LD-TAG pool [nucleus] + 1D-myo-inositol-1,4-bisphosphate [nucleus]

14191. (No1) (HMR_8825No1)
   7.78089e-07 prot_O00443 [peroxisome] + pmet_HMR_8825 [endoplasmic reticulum] → ADP [endoplasmic reticulum] + phosphatidylinositol-3,5-bisphosphate [endoplasmic reticulum]

14192. (No2) (HMR_8825No2)
   7.78089e-07 prot_O00750 [peroxisome] + pmet_HMR_8825 [endoplasmic reticulum] → ADP [endoplasmic reticulum] + phosphatidylinositol-3,5-bisphosphate [endoplasmic reticulum]

14193. (No3) (HMR_8825No3)
   7.78089e-07 prot_O75747 [peroxisome] + pmet_HMR_8825 [endoplasmic reticulum] → ADP [endoplasmic reticulum] + phosphatidylinositol-3,5-bisphosphate [endoplasmic reticulum]

14194. (No1) (HMR_8827No1)
   7.78089e-07 prot_O00443 [peroxisome] + pmet_HMR_8827 [endoplasmic reticulum] → 1-phosphatidyl-1D-myo-inositol-3-phosphate [endoplasmic reticulum] + ADP [endoplasmic reticulum]

14195. (No2) (HMR_8827No2)
   7.78089e-07 prot_O00750 [peroxisome] + pmet_HMR_8827 [endoplasmic reticulum] → 1-phosphatidyl-1D-myo-inositol-3-phosphate [endoplasmic reticulum] + ADP [endoplasmic reticulum]

14196. (No3) (HMR_8827No3)
   7.78089e-07 prot_O75747 [peroxisome] + pmet_HMR_8827 [endoplasmic reticulum] → 1-phosphatidyl-1D-myo-inositol-3-phosphate [endoplasmic reticulum] + ADP [endoplasmic reticulum]

14197. (No1) (HMR_8832No1)
   1.00766e-06 prot_Q15147 [peroxisome] + pmet_HMR_8832 [cytosol] → 1,2-diacylglycerol-LD-TAG pool [cytosol] + inositol-1-phosphate [cytosol]

14198. (No2) (HMR_8832No2)
   1.00766e-06 prot_Q4KWH8 [peroxisome] + pmet_HMR_8832 [cytosol] → 1,2-diacylglycerol-LD-TAG pool [cytosol] + inositol-1-phosphate [cytosol]

14199. (No3) (HMR_8832No3)
   1.00766e-06 prot_Q9BRC7 [peroxisome] + pmet_HMR_8832 [cytosol] → 1,2-diacylglycerol-LD-TAG pool [cytosol] + inositol-1-phosphate [cytosol]

14200. (No4) (HMR_8832No4)
   1.00766e-06 prot_Q15111 [peroxisome] + pmet_HMR_8832 [cytosol] → 1,2-diacylglycerol-LD-TAG pool [cytosol] + inositol-1-phosphate [cytosol]

14201. (No5) (HMR_8832No5)
   1.00766e-06 prot_P19174 [peroxisome] + pmet_HMR_8832 [cytosol] → 1,2-diacylglycerol-LD-TAG pool [cytosol] + inositol-1-phosphate [cytosol]

14202. (No6) (HMR_8832No6)
   1.00766e-06 prot_Q00722 [peroxisome] + pmet_HMR_8832 [cytosol] → 1,2-diacylglycerol-LD-TAG pool [cytosol] + inositol-1-phosphate [cytosol]

14203. (No7) (HMR_8832No7)
   1.00766e-06 prot_Q9P212 [peroxisome] + pmet_HMR_8832 [cytosol] → 1,2-diacylglycerol-LD-TAG pool [cytosol] + inositol-1-phosphate [cytosol]

14204. (No8) (HMR_8832No8)
   1.00766e-06 prot_Q86YW0 [peroxisome] + pmet_HMR_8832 [cytosol] → 1,2-diacylglycerol-LD-TAG pool [cytosol] + inositol-1-phosphate [cytosol]

14205. (No9) (HMR_8832No9)
   1.00766e-06 prot_O75038 [peroxisome] + pmet_HMR_8832 [cytosol] → 1,2-diacylglycerol-LD-TAG pool [cytosol] + inositol-1-phosphate [cytosol]

14206. (No10) (HMR_8832No10)
   1.00766e-06 prot_Q01970 [peroxisome] + pmet_HMR_8832 [cytosol] → 1,2-diacylglycerol-LD-TAG pool [cytosol] + inositol-1-phosphate [cytosol]

14207. (No11) (HMR_8832No11)
   1.00766e-06 prot_Q9UPR0 [peroxisome] + pmet_HMR_8832 [cytosol] → 1,2-diacylglycerol-LD-TAG pool [cytosol] + inositol-1-phosphate [cytosol]

14208. (No12) (HMR_8832No12)
   1.00766e-06 prot_Q8N3E9 [peroxisome] + pmet_HMR_8832 [cytosol] → 1,2-diacylglycerol-LD-TAG pool [cytosol] + inositol-1-phosphate [cytosol]

14209. (No13) (HMR_8832No13)
   1.00766e-06 prot_Q9NQ66 [peroxisome] + pmet_HMR_8832 [cytosol] → 1,2-diacylglycerol-LD-TAG pool [cytosol] + inositol-1-phosphate [cytosol]

14210. (No14) (HMR_8832No14)
   1.00766e-06 prot_P51178 [peroxisome] + pmet_HMR_8832 [cytosol] → 1,2-diacylglycerol-LD-TAG pool [cytosol] + inositol-1-phosphate [cytosol]

14211. (No15) (HMR_8832No15)
   1.00766e-06 prot_P16885 [peroxisome] + pmet_HMR_8832 [cytosol] → 1,2-diacylglycerol-LD-TAG pool [cytosol] + inositol-1-phosphate [cytosol]

14212. (No16) (HMR_8832No16)
   1.00766e-06 prot_Q0VAA5 [peroxisome] + pmet_HMR_8832 [cytosol] → 1,2-diacylglycerol-LD-TAG pool [cytosol] + inositol-1-phosphate [cytosol]

14213. (No1) (HMR_8833No1)
   H2O [nucleus] + PI pool [nucleus] + 1.00766e-06 prot_Q9NQ66 [peroxisome] → 1,2-diacylglycerol-LD-TAG pool [nucleus] + inositol-1-phosphate [nucleus]

14214. (No1) (HMR_8835No1)
   0.00925926 prot_Q9UHH9 [peroxisome] + pmet_HMR_8835 [cytosol] → 1D-myo-inositol-1,3,4,5,6-pentakisphosphate [cytosol] + Pi [cytosol] + PPi [cytosol]

14215. (No2) (HMR_8835No2)
   7.30994e-06 prot_O43314 [peroxisome] + pmet_HMR_8835 [cytosol] → 1D-myo-inositol-1,3,4,5,6-pentakisphosphate [cytosol] + Pi [cytosol] + PPi [cytosol]

14216. (No3) (HMR_8835No3)
   0.00925926 prot_Q96PC2 [peroxisome] + pmet_HMR_8835 [cytosol] → 1D-myo-inositol-1,3,4,5,6-pentakisphosphate [cytosol] + Pi [cytosol] + PPi [cytosol]

14217. (No4) (HMR_8835No4)
   7.30994e-06 prot_Q6PFW1 [peroxisome] + pmet_HMR_8835 [cytosol] → 1D-myo-inositol-1,3,4,5,6-pentakisphosphate [cytosol] + Pi [cytosol] + PPi [cytosol]

14218. (No5) (HMR_8835No5)
   0.00925926 prot_Q92551 [peroxisome] + pmet_HMR_8835 [cytosol] → 1D-myo-inositol-1,3,4,5,6-pentakisphosphate [cytosol] + Pi [cytosol] + PPi [cytosol]

14219. (No1) (HMR_8836No1)
   0.00925926 prot_Q9UHH9 [peroxisome] + pmet_HMR_8836 [nucleus] → 1D-myo-inositol-1,3,4,5,6-pentakisphosphate [nucleus] + Pi [nucleus] + PPi [nucleus]

14220. (No2) (HMR_8836No2)
   7.30994e-06 prot_O43314 [peroxisome] + pmet_HMR_8836 [nucleus] → 1D-myo-inositol-1,3,4,5,6-pentakisphosphate [nucleus] + Pi [nucleus] + PPi [nucleus]

14221. (No3) (HMR_8836No3)
   0.00925926 prot_Q96PC2 [peroxisome] + pmet_HMR_8836 [nucleus] → 1D-myo-inositol-1,3,4,5,6-pentakisphosphate [nucleus] + Pi [nucleus] + PPi [nucleus]

14222. (No4) (HMR_8836No4)
   7.30994e-06 prot_Q6PFW1 [peroxisome] + pmet_HMR_8836 [nucleus] → 1D-myo-inositol-1,3,4,5,6-pentakisphosphate [nucleus] + Pi [nucleus] + PPi [nucleus]

14223. (No5) (HMR_8836No5)
   0.00925926 prot_Q92551 [peroxisome] + pmet_HMR_8836 [nucleus] → 1D-myo-inositol-1,3,4,5,6-pentakisphosphate [nucleus] + Pi [nucleus] + PPi [nucleus]

14224. (No1) (HMR_3923No1)
   4.83933e-07 prot_P09622 [peroxisome] + pmet_HMR_3923 [mitochondria] → 5,10-methylene-THF [mitochondria] + CO2 [mitochondria] + H+ [mitochondria] + NADH [mitochondria] + NH3 [mitochondria]

14225. (No2) (HMR_3923No2)
   4.83933e-07 prot_P23434 [peroxisome] + pmet_HMR_3923 [mitochondria] → 5,10-methylene-THF [mitochondria] + CO2 [mitochondria] + H+ [mitochondria] + NADH [mitochondria] + NH3 [mitochondria]

14226. (No3) (HMR_3923No3)
   1.32908e-05 prot_P48728 [peroxisome] + pmet_HMR_3923 [mitochondria] → 5,10-methylene-THF [mitochondria] + CO2 [mitochondria] + H+ [mitochondria] + NADH [mitochondria] + NH3 [mitochondria]

14227. (No4) (HMR_3923No4)
   4.56871e-05 prot_P23378 [peroxisome] + pmet_HMR_3923 [mitochondria] → 5,10-methylene-THF [mitochondria] + CO2 [mitochondria] + H+ [mitochondria] + NADH [mitochondria] + NH3 [mitochondria]

14228. (No1) (HMR_4332No1)
   pmet_HMR_4332 [cytosol] + 9.92063e-07 prot_Q86XF0 [peroxisome] → NAD+ [cytosol] + THF [cytosol]

14229. (No2) (HMR_4332No2)
   pmet_HMR_4332 [cytosol] + 9.92063e-07 prot_P00374 [peroxisome] → NAD+ [cytosol] + THF [cytosol]

14230. (No1) (HMR_4333No1)
   5.44662e-06 prot_Q86XF0 [peroxisome] + pmet_HMR_4333 [cytosol] → NADP+ [cytosol] + THF [cytosol]

14231. (No2) (HMR_4333No2)
   5.44662e-06 prot_P00374 [peroxisome] + pmet_HMR_4333 [cytosol] → NADP+ [cytosol] + THF [cytosol]

14232. (No1) (HMR_4335No1)
   5.44662e-06 prot_Q86XF0 [peroxisome] + pmet_HMR_4335 [mitochondria] → NADP+ [mitochondria] + THF [mitochondria]

14233. (No2) (HMR_4335No2)
   5.44662e-06 prot_P00374 [peroxisome] + pmet_HMR_4335 [mitochondria] → NADP+ [mitochondria] + THF [mitochondria]

14234. (No1) (HMR_4336No1)
   pmet_HMR_4336 [cytosol] + 0.000277778 prot_Q3SY69 [peroxisome] → CO2 [cytosol] + H+ [cytosol] + NADPH [cytosol] + THF [cytosol]

14235. (No2) (HMR_4336No2)
   pmet_HMR_4336 [cytosol] + 0.000277778 prot_O75891 [peroxisome] → CO2 [cytosol] + H+ [cytosol] + NADPH [cytosol] + THF [cytosol]

14236. (No1) (HMR_4340No1)
   pmet_HMR_4340 [mitochondria] + 2.07297e-06 prot_P13995 [peroxisome] → 10-formyl-THF [mitochondria] + ADP [mitochondria] + Pi [mitochondria]

14237. (No2) (HMR_4340No2)
   pmet_HMR_4340 [mitochondria] + 4.56871e-05 prot_Q6UB35 [peroxisome] → 10-formyl-THF [mitochondria] + ADP [mitochondria] + Pi [mitochondria]

14238. (No3) (HMR_4340No3)
   pmet_HMR_4340 [mitochondria] + 2.07297e-06 prot_Q9H903 [peroxisome] → 10-formyl-THF [mitochondria] + ADP [mitochondria] + Pi [mitochondria]

14239. (No1) (HMR_4440No1)
   2.07297e-06 prot_P13995 [peroxisome] + pmet_HMR_4440 [mitochondria] → 5,10-methylene-THF [mitochondria] + NAD+ [mitochondria]

14240. (No2) (HMR_4440No2)
   pmet_HMR_4440 [mitochondria] + 2.07297e-06 prot_Q8WWY3 [peroxisome] → 5,10-methylene-THF [mitochondria] + NAD+ [mitochondria]

14241. (No3) (HMR_4440No3)
   2.07297e-06 prot_Q9H903 [peroxisome] + pmet_HMR_4440 [mitochondria] → 5,10-methylene-THF [mitochondria] + NAD+ [mitochondria]

14242. (No1) (HMR_4505No1)
   2.07297e-06 prot_P13995 [peroxisome] + pmet_HMR_4505 [mitochondria] → 5,10-methenyl-THF [mitochondria] + H2O [mitochondria]

14243. (No2) (HMR_4505No2)
   1.73611e-05 prot_Q6UB35 [peroxisome] + pmet_HMR_4505 [mitochondria] → 5,10-methenyl-THF [mitochondria] + H2O [mitochondria]